Transport, Outer Membrane Porin in Oscillatoria nigro viridis PCC 7112
Subsystem of EMBL GEMs Oscillatoria nigro viridis PCC 7112, a genome-scale metabolic model of Oscillatoria nigro viridis PCC 7112. It holds 53 reactions and 3 genes.
The model file names no subsystems; reactions are grouped by the subsystem or pathway that their identifiers have in BiGG, VMH, KEGG or MetaCyc, so a group may be only a fragment of its pathway.

- Acetate [extracellular space] <=> Acetate [periplasm]. Acetate transport via diffusion (extracellular to periplasm), encoded by WP_015174963.1.
- L-Arginine [extracellular space] <=> L-Arginine [periplasm]. L-arginine transport via diffusion (extracellular to periplasm), no gene assigned.
- Arsenite [extracellular space] <=> Arsenite [periplasm]. Arsenite transport via diffusion (extracellular to periplasm), no gene assigned.
- L-Aspartate [extracellular space] <=> L-Aspartate [periplasm]. L-aspartate transport via diffusion (extracellular to periplasm), no gene assigned.
- Butyrate (n-C4:0) [extracellular space] <=> Butyrate (n-C4:0) [periplasm]. Butyrate transport via diffusion (extracellular to periplasm), encoded by WP_015174963.1.
- Calcium [extracellular space] <=> Calcium [periplasm]. Calcium (Ca+2) transport via diffusion (extracellular to periplasm) (EC 3.6.3.8), encoded by WP_015174963.1.
- Cadmium [extracellular space] <=> Cadmium [periplasm]. Cadmium (Cd+2) transport via diffusion (extracellular to periplasm), encoded by WP_015174963.1.
- Chloride [extracellular space] <=> Chloride [periplasm]. Chloride (Cl-1) transport via diffusion (extracellular to periplasm), encoded by WP_015174963.1.
- CO2 [extracellular space] <=> CO2 [periplasm]. CO2 transport via diffusion (extracellular to periplasm), encoded by WP_015174963.1.
- Co2+ [extracellular space] <=> Co2+ [periplasm]. Cobalt (Co+2) transport via diffusion (extracellular to periplasm), encoded by WP_015174963.1.
- Cu2+ [extracellular space] <=> Cu2+ [periplasm]. Copper (Cu+2) transport via diffusion (extracellular to periplasm), encoded by WP_015174963.1.
- D Arabinose [extracellular space] <=> D Arabinose [periplasm]. D-arabinose transport via diffusion (extracellular to periplasm), encoded by WP_015176267.1.
- Ethanol [extracellular space] <=> Ethanol [periplasm]. Ethanol transport via diffusion (extracellular to periplasm), encoded by WP_015174963.1.
- Formaldehyde [extracellular space] <=> Formaldehyde [periplasm]. Formaldehyde transport via diffusion (extracellular to periplasm), no gene assigned.
- Fe2+ [extracellular space] <=> Fe2+ [periplasm]. Iron (II) transport via diffusion (extracellular to periplasm), encoded by WP_015174963.1.
- Fe3+ [extracellular space] <=> Fe3+ [periplasm]. Iron (III) transport via diffusion (extracellular to periplasm), encoded by WP_015174963.1.
- Formamide [extracellular space] <=> Formamide [periplasm]. Formamide transport via diffusion extracellular to periplasm, no gene assigned.
- Formate [extracellular space] <=> Formate [periplasm]. Formate transport via diffusion (extracellular to periplasm), encoded by WP_015174963.1.
- D-Glucose 1-phosphate [extracellular space] <=> D-Glucose 1-phosphate [periplasm]. D-glucose 1-phosphate transport via diffusion, no gene assigned.
- Alpha-D-Galactose 1-phosphate [extracellular space] <=> Alpha-D-Galactose 1-phosphate [periplasm]. D-galactose 1-phosphate transport via diffusion (extracellular to periplasm), no gene assigned.
- D-Galactose [extracellular space] <=> D-Galactose [periplasm]. D-galactose transport via diffusion (extracellular to periplasm), no gene assigned.
- D-Glucose [extracellular space] <=> D-Glucose [periplasm]. Glucose transport via diffusion (extracellular to periplasm), no gene assigned.
- D-Glucuronate [extracellular space] <=> D-Glucuronate [periplasm]. D-glucuronat transport via diffusion (extracellular to periplasm), encoded by WP_015174963.1.
- Glycerol [extracellular space] <=> Glycerol [periplasm]. Glycerol transport via diffusion (extracellular to periplasm), encoded by WP_015174963.1.
- Glycine [extracellular space] <=> Glycine [periplasm]. Glycine transport via diffusion (extracellular to periplasm), no gene assigned.
- H2O [extracellular space] <=> H2O [periplasm]. H2O transport via diffusion (extracellular to periplasm), encoded by WP_015174963.1 or WP_015178038.1 (can also be spontaneous).
- H2 [extracellular space] <=> H2 [periplasm]. Hydrogen transport via diffusion (extracellular to periplasm), encoded by WP_015174963.1.
- H+ [extracellular space] <=> H+ [periplasm]. Proton transport via diffusion (extracellular to periplasm), encoded by WP_015174963.1.
- Hypoxanthine [extracellular space] <=> Hypoxanthine [periplasm]. Hypoxanthine transport via diffusion (extracellular to periplasm), encoded by WP_015174963.1.
- L-Isoleucine [extracellular space] <=> L-Isoleucine [periplasm]. L-isoleucine transport via diffusion (extracellular to periplasm), encoded by WP_015174963.1.
- Potassium [extracellular space] <=> Potassium [periplasm]. Potassium transport via diffusion (extracellular to periplasm), encoded by WP_015174963.1.
- L-Leucine [extracellular space] <=> L-Leucine [periplasm]. L-leucine transport via diffusion (extracellular to periplasm), encoded by WP_015174963.1.
- L-Lysine [extracellular space] <=> L-Lysine [periplasm]. L-lysine transport via diffusion (extracellular to periplasm), encoded by WP_015174963.1.
- Melibiose [extracellular space] <=> Melibiose [periplasm]. Melibiose transport via diffusion (extracellular to periplasm), no gene assigned.
- Methanol [extracellular space] <=> Methanol [periplasm]. Methanol transport via diffusion (extracellular to periplasm), encoded by WP_015174963.1.
- L-Methionine [extracellular space] <=> L-Methionine [periplasm]. L-methionine transport via diffusion (extracellular to periplasm), no gene assigned.
- Magnesium [extracellular space] <=> Magnesium [periplasm]. Magnesium (Mg+2) transport via diffusion (extracellular to periplasm), encoded by WP_015174963.1.
- Mn2+ [extracellular space] <=> Mn2+ [periplasm]. Manganese (Mn+2) transport via diffusion (extracellular to periplasm), encoded by WP_015174963.1.
- Molybdate [extracellular space] <=> Molybdate [periplasm]. Molybdate transport via diffusion (extracellular to periplasm), encoded by WP_015174963.1.
- Sodium [extracellular space] <=> Sodium [periplasm]. Sodium transport via diffusion (extracellular to periplasm), encoded by WP_015174963.1.
- Ammonium [extracellular space] <=> Ammonium [periplasm]. Ammonia transport via diffusion (extracellular to periplasm), encoded by WP_015174963.1 (can also be spontaneous).
- Nickel [extracellular space] <=> Nickel [periplasm]. Nickel transport via diffusion (extracellular to periplasm), encoded by WP_015174963.1.
- Nitrite [extracellular space] <=> Nitrite [periplasm]. Nitrite transport via diffusion (extracellular to periplasm), encoded by WP_015174963.1.
- Nitrate [extracellular space] <=> Nitrate [periplasm]. Nitrate transport via diffusion (extracellular to periplasm), encoded by WP_015174963.1.
- Phosphate [extracellular space] <=> Phosphate [periplasm]. Phosphate transport via diffusion (extracellular to periplasm), encoded by WP_015174963.1.
- Propionate (n-C3:0) [extracellular space] <=> Propionate (n-C3:0) [periplasm]. Propionate transport via diffusion, encoded by WP_015174963.1.
- L-Proline [extracellular space] <=> L-Proline [periplasm]. L-proline transport via diffusion (extracellular to periplasm), no gene assigned.
- Putrescine [extracellular space] <=> Putrescine [periplasm]. Putrescine transport via diffusion (extracellular to periplasm), no gene assigned.
- Pyruvate [extracellular space] <=> Pyruvate [periplasm]. Pyruvate transport via diffusion (extracellular to periplasm), encoded by WP_015174963.1.
- Sulfate [extracellular space] <=> Sulfate [periplasm]. Sulfate transport via diffusion (extracellular to periplasm), encoded by WP_015174963.1.
- Taurine [extracellular space] <=> Taurine [periplasm]. Taurine transport via diffusion (extracellular to periplasm), encoded by WP_015174963.1.
- L-Valine [extracellular space] <=> L-Valine [periplasm]. L-valine transport via diffusion (extracellular to periplasm), encoded by WP_015174963.1.
- Zinc [extracellular space] <=> Zinc [periplasm]. Zinc (Zn+2) transport via diffusion (extracellular to periplasm), encoded by WP_015174963.1.